Glycine, serine and threonine metabolism - Streptomyces hygroscopicus subsp. jinggangensis 5008
KEGG pathway shy00260
Organism: Streptomyces hygroscopicus subsp. jinggangensis 5008 (Prokaryotes > Bacteria > Actinomycetota > Streptomyces)
Derived from the reference map by orthology, which does not show that the pathway is active here.
Class: Metabolism > Amino acid metabolism

Serine is derived from 3-phospho-D-glycerate, an intermediate of glycolysis, and glycine is derived from serine. Threonine is an essential amino acid, which animals cannot synthesize. In bacteria and plants, threonine is derived from aspartate.

## Threonine biosynthesis, aspartate => homoserine => threonine (module M00018, complete in this genome)
1. L-Aspartate => 4-Phospho-L-aspartate. ATP + L-Aspartate <=> ADP + 4-Phospho-L-aspartate (R00480, EC 2.7.2.4). Catalysed by aspartate kinase: SHJG_5410.
2. 4-Phospho-L-aspartate => L-Aspartate 4-semialdehyde. L-Aspartate 4-semialdehyde + Orthophosphate + NADP+ <=> 4-Phospho-L-aspartate + NADPH + H+ (R02291, EC 1.2.1.11). Catalysed by aspartate-semialdehyde dehydrogenase: SHJG_4142, SHJG_5411.
3. L-Aspartate 4-semialdehyde <=> L-Homoserine. L-Homoserine + NAD+ <=> L-Aspartate 4-semialdehyde + NADH + H+ (R01773, EC 1.1.1.3). Catalysed by homoserine dehydrogenase: SHJG_6435. Alternatively: L-Homoserine + NADP+ <=> L-Aspartate 4-semialdehyde + NADPH + H+ (R01775, EC 1.1.1.3). Catalysed by homoserine dehydrogenase: SHJG_6435.
4. L-Homoserine => O-Phospho-L-homoserine. ATP + L-Homoserine <=> ADP + O-Phospho-L-homoserine (R01771, EC 2.7.1.39). Catalysed by homoserine kinase: SHJG_6437.
5. O-Phospho-L-homoserine => L-Threonine. O-Phospho-L-homoserine + H2O <=> L-Threonine + Orthophosphate (R01466, EC 4.2.3.1). Catalysed by threonine synthase: SHJG_4825, SHJG_6436.

## Ectoine biosynthesis, aspartate => ectoine (module M00033, complete in this genome)
1. L-Aspartate => 4-Phospho-L-aspartate. Reaction R00480 (SHJG_5410), as in step 1 of module M00018.
2. 4-Phospho-L-aspartate => L-Aspartate 4-semialdehyde. Reaction R02291 (SHJG_4142, SHJG_5411), as in step 2 of module M00018.
3. L-Aspartate 4-semialdehyde => L-2,4-Diaminobutanoate. L-Glutamate + L-Aspartate 4-semialdehyde <=> 2-Oxoglutarate + L-2,4-Diaminobutanoate (R06977, EC 2.6.1.76). Catalysed by diaminobutyrate-2-oxoglutarate transaminase: SHJG_1398, SHJG_3326, SHJG_6897.
4. L-2,4-Diaminobutanoate => N(gamma)-Acetyldiaminobutyrate. L-2,4-Diaminobutanoate + Acetyl-CoA <=> N(gamma)-Acetyldiaminobutyrate + CoA (R06978, EC 2.3.1.178). Catalysed by L-2,4-diaminobutyric acid acetyltransferase: SHJG_3325.
5. N(gamma)-Acetyldiaminobutyrate => Ectoine. N(gamma)-Acetyldiaminobutyrate <=> H2O + Ectoine (R06979, EC 4.2.1.108). Catalysed by L-ectoine synthase: SHJG_3327.

## Betaine biosynthesis, choline => betaine (module M00555, complete in this genome)
1. Choline => Betaine aldehyde. Choline + Oxygen <=> Betaine aldehyde + Hydrogen peroxide (R01022, EC 1.1.3.17). Catalysed by choline oxidase: SHJG_2834.
2. Betaine aldehyde => Betaine. Betaine aldehyde + NAD+ + H2O <=> Betaine + NADH + 2 H+ (R02565, EC 1.2.1.8). Catalysed by betaine-aldehyde dehydrogenase: SHJG_2832, SHJG_5952, SHJG_6746, SHJG_6763, SHJG_8670, SHJG_0580. Alternatively: Betaine aldehyde + NADP+ + H2O <=> Betaine + NADPH + 2 H+ (R02566, EC 1.2.1.8). Catalysed by betaine-aldehyde dehydrogenase: SHJG_2832, SHJG_5952, SHJG_6746, SHJG_6763, SHJG_8670, SHJG_0580. Alternatively: Betaine aldehyde + Oxygen + H2O <=> Betaine + Hydrogen peroxide (R08211, EC 1.1.3.17). Catalysed by choline oxidase: SHJG_2834.

## Serine biosynthesis, glycerate-3P => serine (module M00020, complete in this genome)
1. 3-Phospho-D-glycerate <=> 3-Phosphonooxypyruvate. 3-Phospho-D-glycerate + NAD+ <=> 3-Phosphonooxypyruvate + NADH + H+ (R01513, EC 1.1.1.95). Catalysed by D-3-phosphoglycerate dehydrogenase / 2-oxoglutarate reductase: SHJG_6612.
2. 3-Phosphonooxypyruvate <=> O-Phospho-L-serine. O-Phospho-L-serine + 2-Oxoglutarate <=> 3-Phosphonooxypyruvate + L-Glutamate (R04173, EC 2.6.1.52). Catalysed by phosphoserine aminotransferase: SHJG_4773.
3. O-Phospho-L-serine => L-Serine. O-Phospho-L-serine + H2O <=> L-Serine + Orthophosphate (R00582, EC 3.1.3.3). Catalysed by phosphoserine phosphatase: SHJG_3258.

## Glycine cleavage system (module M00621, complete in this genome)
1. Glycine + Lipoylprotein <=> [Protein]-S8-aminomethyldihydrolipoyllysine + CO2 (R03425, EC 1.4.4.2). Catalysed by glycine cleavage system P protein (glycine dehydrogenase): SHJG_2796.
2. [Protein]-S8-aminomethyldihydrolipoyllysine + Tetrahydrofolate <=> Dihydrolipoylprotein + 5,10-Methylenetetrahydrofolate + Ammonia (R04125, EC 2.1.2.10). Catalysed by glycine cleavage system T protein (aminomethyltransferase): SHJG_6561.
3. Dihydrolipoylprotein => Lipoylprotein. Dihydrolipoylprotein + NAD+ <=> Lipoylprotein + NADH + H+ (R03815, EC 1.8.1.4). Catalysed by dihydrolipoyl dehydrogenase: SHJG_0780, SHJG_3659, SHJG_2462, SHJG_7157.
4. From the substrate of step 2: Glycine + Tetrahydrofolate => Ammonia + 5,10-Methylenetetrahydrofolate. Glycine + Tetrahydrofolate + NAD+ <=> 5,10-Methylenetetrahydrofolate + Ammonia + CO2 + NADH + H+ (R01221, EC 1.4.1.27). Catalysed by glycine cleavage system P protein (glycine dehydrogenase): SHJG_2796; dihydrolipoyl dehydrogenase: SHJG_0780, SHJG_3659, SHJG_2462, SHJG_7157; glycine cleavage system T protein (aminomethyltransferase): SHJG_6561; glycine cleavage system H protein: SHJG_6560.

## Cysteine biosynthesis, homocysteine + serine => cysteine (module M00338, complete in this genome)
1. L-Serine + L-Homocysteine => L-Cystathionine. L-Serine + L-Homocysteine <=> L-Cystathionine + H2O (R01290, EC 4.2.1.22). Catalysed by cystathionine beta-synthase: SHJG_4550.
2. L-Cystathionine <=> L-Cysteine. L-Cystathionine + H2O <=> L-Cysteine + Ammonia + 2-Oxobutanoate (R01001, EC 4.4.1.1). Catalysed by cystathionine gamma-lyase: SHJG_5150.

## Betaine degradation, bacteria, betaine => pyruvate (module M00975, partly present)
1. Betaine => N,N-Dimethylglycine. Reaction R13016. No gene is listed for this step.
2. N,N-Dimethylglycine => Sarcosine. N,N-Dimethylglycine + Tetrahydrofolate + Oxygen <=> Sarcosine + 5,10-Methylenetetrahydrofolate + Hydrogen peroxide (R01564, EC 1.5.3.10). Catalysed by dimethylglycine oxidase: SHJG_2829.
3. Sarcosine => Glycine. Sarcosine + H2O + Oxygen <=> Glycine + Formaldehyde + Hydrogen peroxide (R00610, EC 1.5.3.1). Catalysed by sarcosine oxidase: SHJG_2830.
4. Glycine <=> L-Serine. 5,10-Methylenetetrahydrofolate + Glycine + H2O <=> Tetrahydrofolate + L-Serine (R00945, EC 2.1.2.1). Catalysed by glycine hydroxymethyltransferase: SHJG_5966, SHJG_6445, SHJG_6559, SHJG_1843.
5. L-Serine => Pyruvate. L-Serine <=> Pyruvate + Ammonia (R00220, EC 4.3.1.17, 4.3.1.19). Catalysed by L-serine dehydratase: SHJG_6558; threonine dehydratase: SHJG_6067, SHJG_2146.

## Further reactions
* L-2,4-Diaminobutanoate => 1,3-Diaminopropane. L-2,4-Diaminobutanoate <=> 1,3-Diaminopropane + CO2 (R07650, EC 4.1.1.86). Catalysed by L-2,4-diaminobutyrate decarboxylase: SHJG_4284, SHJG_3491.
* Ectoine => 5-Hydroxyectoine. Ectoine + 2-Oxoglutarate + Oxygen <=> 5-Hydroxyectoine + Succinate + CO2 (R08050, EC 1.14.11.55). Catalysed by ectoine hydroxylase: SHJG_8671, SHJG_3328.
* L-Threonine <=> Glycine. L-Threonine <=> Glycine + Acetaldehyde (R00751, EC 4.1.2.48). Catalysed by threonine aldolase: SHJG_0602, SHJG_2536.
* Glycine => Glyoxylate. Glycine + H2O + Oxygen <=> Glyoxylate + Ammonia + Hydrogen peroxide (R00366, EC 1.4.3.3). Catalysed by D-amino-acid oxidase: SHJG_7634.
* Glycine <=> L-2-Amino-3-oxobutanoic acid. Acetyl-CoA + Glycine <=> CoA + L-2-Amino-3-oxobutanoic acid (R00371, EC 2.3.1.29). Catalysed by glycine C-acetyltransferase: SHJG_7675.
* Aminoacetone => Methylglyoxal. Aminoacetone + H2O + Oxygen <=> Methylglyoxal + Ammonia + Hydrogen peroxide (R02529, EC 1.4.3.21, 1.4.3.4). Catalysed by monoamine oxidase: SHJG_4807, SHJG_1603; primary-amine oxidase: SHJG_8672, SHJG_7164.
* Glycine <=> L-Allothreonine. L-Allothreonine <=> Glycine + Acetaldehyde (R06171, EC 4.1.2.48). Catalysed by threonine aldolase: SHJG_0602, SHJG_2536.
* Glycine => N,N-Dimethylglycine. 2 S-Adenosyl-L-methionine + Glycine <=> 2 S-Adenosyl-L-homocysteine + N,N-Dimethylglycine (R10060, EC 2.1.1.156). Catalysed by glycine/sarcosine N-methyltransferase: SHJG_1835.
* L-Threonine => 2-Oxobutanoate. L-Threonine <=> 2-Oxobutanoate + Ammonia (R00996, EC 4.3.1.19). Catalysed by threonine dehydratase: SHJG_6067, SHJG_2146.
* L-Threonine => L-2-Amino-3-oxobutanoic acid. L-Threonine + NAD+ <=> L-2-Amino-3-oxobutanoic acid + NADH + H+ (R01465, EC 1.1.1.103). Catalysed by threonine 3-dehydrogenase: SHJG_7331, SHJG_7674.
* L-Serine => L-Cysteine. L-Serine + Hydrogen sulfide <=> L-Cysteine + H2O (R00891, EC 4.2.1.22). Catalysed by cystathionine beta-synthase: SHJG_4550.
* L-Serine => Phosphatidylserine. CDP-diacylglycerol + L-Serine <=> CMP + Phosphatidylserine (R01800, EC 2.7.8.8). Catalysed by CDP-diacylglycerol---serine O-phosphatidyltransferase: SHJG_7428.
* L-Serine => L-Tryptophan. L-Serine + Indoleglycerol phosphate <=> L-Tryptophan + D-Glyceraldehyde 3-phosphate + H2O (R02722, EC 4.2.1.20). Catalysed by tryptophan synthase alpha chain: SHJG_3513; tryptophan synthase beta chain: SHJG_3514; tryptophan synthase beta chain: SHJG_8635, SHJG_8482.
* D-Glycerate => 2-Phospho-D-glycerate. D-Glycerate + ATP <=> 2-Phospho-D-glycerate + ADP (R08572, EC 2.7.1.165). Catalysed by glycerate 2-kinase: SHJG_7427.
* 2-Phospho-D-glycerate <=> 3-Phospho-D-glycerate (R01518, EC 5.4.2.11). Catalysed by 2,3-bisphosphoglycerate-dependent phosphoglycerate mutase: SHJG_4871.

## Modules complete in this genome
* Serine biosynthesis, glycerate-3P => serine (M00020)
* Ectoine biosynthesis, aspartate => ectoine (M00033)
* Cysteine biosynthesis, homocysteine + serine => cysteine (M00338)
* Threonine biosynthesis, aspartate => homoserine => threonine (M00018)
* Betaine biosynthesis, choline => betaine (M00555)
* Glycine cleavage system (M00621)
